One subsystem of AGORA2 Enterococcus faecalis B939, a genome-scale metabolic model of Enterococcus faecalis B939, version 2.01: 20 reactions and 16 genes.

1. Deoxyribokinase, EC 2.7.1.15
   ATP + 2-deoxy-D-ribose => 2-deoxy-D-ribose 5-phosphate(2-) + ADP + proton  (cytosol)
   Genes: SC3_RS05445
   Rhea 30874; KEGG R02750; MetaNetX MNXR97781

2. 2-Deoxy-D-ribose-5-phosphate acetaldehyde-lyase, EC 4.1.2.4
   2-deoxy-D-ribose 5-phosphate(2-) <=> Acetaldehyde + Glyceraldehyde 3-phosphate  (cytosol)
   Genes: SC3_RS04875
   MetaNetX MNXR50871

3. Transketolase, EC 2.2.1.1
   alpha-D-Ribose 5-phosphate + D-xylulose 5-phosphate(2-) <=> Glyceraldehyde 3-phosphate + Sedoheptulose 7-phosphate  (cytosol)
   Genes: 1157367.3.1509_42.peg
   MetaNetX MNXR104868

4. Transketolase, EC 2.2.1.1
   D-Erythrose 4-phosphate + D-xylulose 5-phosphate(2-) <=> D-Fructose 6-phosphate + Glyceraldehyde 3-phosphate  (cytosol)
   Genes: 1157367.3.1509_42.peg
   KEGG R01830; MetaNetX MNXR104869

5. ATPSedoheptulose 7-phosphate 1-phosphotransferase, EC 2.7.1.11
   ATP + Sedoheptulose 7-phosphate => ADP + proton + Sedoheptulose 1,7-bisphosphate  (cytosol)
   Genes: SC3_RS10735
   MetaNetX MNXR4174

6. Sedoheptulose 1,7-bisphosphate D-glyceraldehyde-3-phosphate-lyase, EC 4.1.2.13
   Sedoheptulose 1,7-bisphosphate <=> Dihydroxyacetone phosphate + D-Erythrose 4-phosphate  (cytosol)
   Genes: SC3_RS11410
   MetaNetX MNXR2186

7. 2-Deoxy-D-Ribose 1-Phosphate 1, 5-Phosphomutase Ec:5.4.2.7
   2-Deoxy-D-ribose 1-phosphate <=> 2-deoxy-D-ribose 5-phosphate(2-)  (cytosol)
   Genes: SC3_RS04915
   MetaNetX MNXR4396

8. glucose 6-phosphate dehydrogenase
   D-Glucose 6-phosphate + Nicotinamide adenine dinucleotide phosphate => 6-phospho-D-glucono-1,5-lactone + proton + Nicotinamide adenine dinucleotide phosphate - reduced  (cytosol)
   Genes: SC3_RS10530

9. 6-Phosphogluconolactonase, EC 3.1.1.31
   6-phospho-D-glucono-1,5-lactone + Water => 6-Phospho-D-gluconate + proton  (cytosol)
   Genes: 1157367.3.1830_32.peg
   Rhea 12559; KEGG R02035; MetaNetX MNXR102539

10. 6-phosphogluconate dehydratase, EC 4.2.1.12
   6-Phospho-D-gluconate => 2-Dehydro-3-deoxy-D-gluconate 6-phosphate + Water  (cytosol)
   MetaNetX MNXR1874

11. 2-dehydro-3-deoxy-phosphogluconate aldolase, EC 4.1.2.14
   2-Dehydro-3-deoxy-D-gluconate 6-phosphate => Glyceraldehyde 3-phosphate + Pyruvate  (cytosol)

12. Phosphogluconate Dehydrogenase, EC 1.1.1.351, 1.1.1.44
   6-Phospho-D-gluconate + Nicotinamide adenine dinucleotide phosphate => Carbon dioxide + Nicotinamide adenine dinucleotide phosphate - reduced + D-ribulose 5-phosphate(2-)  (cytosol)
   Genes: 1157367.3.1000_18.peg or 1157367.3.3003_18.peg
   Rhea 10119; KEGG R01528; MetaNetX MNXR100389

13. Ribulose 5-Phosphate 3-Epimerase, EC 5.1.3.1
   D-ribulose 5-phosphate(2-) <=> D-xylulose 5-phosphate(2-)  (cytosol)
   Genes: SC3_RS06195
   KEGG R01529; MetaNetX MNXR104083

14. Ribose-5-Phosphate Isomerase, EC 5.3.1.6
   alpha-D-Ribose 5-phosphate <=> D-ribulose 5-phosphate(2-)  (cytosol)
   Genes: SC3_RS04965
   MetaNetX MNXR104084

15. Glucose dehydrogenase (ubiquinone-8 as acceptor)
   D-glucose [extracellular space] + Water [extracellular space] + Ubiquinone-8 [cytosol] => D-gluconate [extracellular space] + proton [extracellular space] + Ubiquinol-8 [cytosol]
   MetaNetX MNXR94190

16. gluconokinase, EC 2.7.1.12
   ATP + D-gluconate => 6-Phospho-D-gluconate + ADP + proton  (cytosol)
   Genes: SC3_RS06715
   Rhea 19436; KEGG R01737; MetaNetX MNXR100390

17. Phosphopentomutase, EC 5.4.2.-, 5.4.2.2, 5.4.2.7
   alpha-D-Ribose 1-phosphate <=> alpha-D-Ribose 5-phosphate  (cytosol)
   Genes: SC3_RS04915
   MetaNetX MNXR103115

18. Phosphoribosylpyrophosphate Synthetase, EC 2.7.6.1
   ATP + alpha-D-Ribose 5-phosphate <=> AMP + proton + 5-Phospho-alpha-D-ribose 1-diphosphate  (cytosol)
   Genes: SC3_RS15755 or SC3_RS06390
   MetaNetX MNXR103215

19. Ribokinase, EC 2.7.1.15
   ATP + D-ribose => ADP + proton + alpha-D-Ribose 5-phosphate  (cytosol)
   Genes: SC3_RS05445
   MetaNetX MNXR103431

20. Xylulokinase, EC 2.7.1.17
   ATP + D-xylulose => ADP + proton + D-xylulose 5-phosphate(2-)  (cytosol)
   Genes: SC3_RS08400
   KEGG R01639; MetaNetX MNXR105255

Subsystem: Pentose phosphate pathway